One subsystem of Lactobacillus gallinarum strain An153 (Tjmoutinho/Lactobacillus), a genome-scale metabolic model of Lactobacillus gallinarum: 13 reactions and 14 genes.
The model file names no subsystems; reactions are grouped by the subsystem or pathway that their identifiers have in BiGG, VMH, KEGG or MetaCyc, so a group may be only a fragment of its pathway.

1. ATP:L-aspartate 4-phosphotransferase, EC 2.7.2.4
   ATP + L-Aspartate ⇌ ADP + 4-Phospho-L-aspartate  (cytosol)
   Genes: 52242_._5_._peg_._1413 or 52242_._5_._peg_._1842 or 52242_._5_._peg_._796

2. L-Aspartate-4-semialdehyde:NADP+ oxidoreductase (phosphorylating), EC 1.2.1.11
   NADPH + H+ + 4-Phospho-L-aspartate → NADP + Phosphate + L-Aspartate4-semialdehyde  (cytosol)
   Genes: 52242_._5_._peg_._1835 or 52242_._5_._peg_._1835

3. L-Homoserine:NAD+ oxidoreductase, EC 1.1.1.3
   NAD + L-Homoserine ⇌ NADH + H+ + L-Aspartate4-semialdehyde  (cytosol)
   Genes: 52242_._5_._peg_._1415 or 52242_._5_._peg_._1415

4. L-Homoserine:NADP+ oxidoreductase, EC 1.1.1.3
   NADP + L-Homoserine ⇌ NADPH + H+ + L-Aspartate4-semialdehyde  (cytosol)
   Genes: 52242_._5_._peg_._1415 or 52242_._5_._peg_._1415

5. ATP:(R)-glycerate 3-phosphotransferase, EC 2.7.1.31
   ATP + Glycerate ⇌ ADP + H+ + 3-Phosphoglycerate  (cytosol)
   Genes: 52242_._5_._peg_._114 or 52242_._5_._peg_._1626

6. 5,10-Methylenetetrahydrofolate:glycine hydroxymethyltransferase, EC 2.1.2.1
   H2O + Glycine + 5-10-Methylenetetrahydrofolate ⇌ L-Serine + Tetrahydrofolate  (cytosol)
   Genes: 52242_._5_._peg_._931

7. L-serine ammonia-lyase, EC 4.2.1.13, 4.3.1.17, 4.3.1.19
   L-Serine → NH3 + Pyruvate  (cytosol)
   Genes: 52242_._5_._peg_._597 and 52242_._5_._peg_._598

8. D-Glycerate:NADP+ 2-oxidoreductase, EC 1.1.1.79, 1.1.1.81
   NADP + Glycerate ⇌ NADPH + H+ + Hydroxypyruvate  (cytosol)
   Genes: 52242_._5_._peg_._1698 or 52242_._5_._peg_._1698

9. D-Glycerate:NAD+ 2-oxidoreductase, EC 1.1.1.26, 1.1.1.29, 1.1.1.81
   NAD + Glycerate ⇌ NADH + H+ + Hydroxypyruvate  (cytosol)
   Genes: 52242_._5_._peg_._1698 or 52242_._5_._peg_._1698 or 52242_._5_._peg_._1698

10. ATP:L-homoserine O-phosphotransferase, EC 2.7.1.39
   ATP + L-Homoserine ⇌ ADP + H+ + O-Phospho-L-homoserine  (cytosol)
   Genes: 52242_._5_._peg_._1416

11. O-phospho-L-homoserine phosphate-lyase (adding water;L-threonine-forming), EC 4.2.3.1, 4.2.99.2
   H2O + O-Phospho-L-homoserine → Phosphate + L-Threonine  (cytosol)
   Genes: 52242_._5_._peg_._1414

12. rxn12191, EC 1.1.1.-, 1.1.1.1
   NADP + Choline ⇌ NADPH + H+ + Betaine aldehyde  (cytosol)
   Genes: 52242_._5_._peg_._1296

13. choline dehydrogenase, EC 1.1.1.1
   NAD + Choline ⇌ NADH + H+ + Betaine aldehyde  (cytosol)
   Genes: 52242_._5_._peg_._1296

Genes: 52242_._5_._peg_._597, 52242_._5_._peg_._598, 52242_._5_._peg_._1413, 52242_._5_._peg_._1842, 52242_._5_._peg_._796, 52242_._5_._peg_._114, 52242_._5_._peg_._1626, 52242_._5_._peg_._931, 52242_._5_._peg_._1415, 52242_._5_._peg_._1835, 52242_._5_._peg_._1698, 52242_._5_._peg_._1416, 52242_._5_._peg_._1296, 52242_._5_._peg_._1414

Subsystem: Glycine, serine and threonine metabolism